One subsystem of AGORA2 Staphylococcus aureus M1188, a genome-scale metabolic model of Staphylococcus aureus M1188, version 2.01: 160 reactions and 22 genes (part 1 of 2).

1. 14-methyl-hexa-decanoyl-ACP[acyl-carrier-protein] transferase, EC 2.3.1.180
   14-methyl-hexa-decanoyl-ACP + CoA <-> acyl carrier protein + fa12coa,Anteiso-C17:0 CoA Anteisoheptadecanoyl-CoA  (cytosol)
   Genes: U71_RS07510
   MetaNetX MNXR53361

2. 2-methylbutanoyl-CoA[acyl-carrier-protein] transferase, EC 2.3.1.180
   2-methylbutanoyl-CoA(4-) + acyl carrier protein <-> 2-methylbutanoyl-ACP,2-methylbutyryl-ACP + CoA  (cytosol)
   Genes: U71_RS07510
   MetaNetX MNXR53357

3. 12-methyl-tetra-decanoyl-ACP[acyl-carrier-protein] transferase, EC 2.3.1.180
   12-methyl-tetra-decanoyl-ACP + CoA <-> acyl carrier protein + fa4coa,Anteiso-C15:0 CoA Anteisopentadecanoyl-CoA  (cytosol)
   Genes: U71_RS07510
   MetaNetX MNXR53360

4. 2-methylpropionyl-CoA[acyl-carrier-protein] transferase, EC 2.3.1.180
   acyl carrier protein + isobutyryl-CoA(4-) <-> 2-methylpropionyl-ACP,isobutyryl-ACP + CoA  (cytosol)
   Genes: U71_RS07510
   MetaNetX MNXR53359

5. 14-methyl-pentadecanoyl-ACP[acyl-carrier-protein] transferase, EC 2.3.1.180
   14-methyl-pentadecanoyl-ACP + CoA <-> acyl carrier protein + fa6coa,Iso-C16:0 CoA Isohexadecanoyl-CoA  (cytosol)
   Genes: U71_RS07510
   MetaNetX MNXR53365

6. 15-methyl-hexa-decanoyl-ACP[acyl-carrier-protein] transferase, EC 2.3.1.180
   15-methyl-hexa-decanoyl-ACP + CoA <-> acyl carrier protein + fa11coa, Iso-C17:0 CoA Isoheptadecanoyl-CoA  (cytosol)
   Genes: U71_RS07510
   MetaNetX MNXR53363

7. 13-methyl-tetra-decanoyl-ACP[acyl-carrier-protein] transferase, EC 2.3.1.180
   13-methyl-tetra-decanoyl-ACP + CoA <-> acyl carrier protein + fa3coa,Iso-C15:0 CoA Isopentadecanoyl-CoA  (cytosol)
   Genes: U71_RS07510
   MetaNetX MNXR53362

8. 12-methyl-tridecanoyl-ACP[acyl-carrier-protein] transferase, EC 2.3.1.180
   12-methyl-tridecanoyl-ACP + CoA <-> acyl carrier protein + fa1coa,Iso-C14:0 CoA Isotetradecanoyl-CoA  (cytosol)
   Genes: U71_RS07510
   MetaNetX MNXR53364

9. 3-methylbutanoyl-CoA[acyl-carrier-protein] transferase, EC 2.3.1.180
   acyl carrier protein + Isovaleryl-CoA <-> 3-methylbutanoyl-ACP,isovaleryl-ACP + CoA  (cytosol)
   Genes: U71_RS07510
   MetaNetX MNXR53358

10. hexadecanoyl-ACP[acyl-carrier-protein] transferase, EC 2.3.1.180
   CoA + Palmitoyl-ACP (n-C16:0ACP) <-> acyl carrier protein + Palmitoyl-CoA (n-C16:0CoA)  (cytosol)
   Genes: U71_RS07510
   MetaNetX MNXR78083

11. stearyl-ACP[acyl-carrier-protein] transferase, EC 2.3.1.180
   CoA + Octadecanoyl-ACP (n-C18:0ACP) <-> acyl carrier protein + Stearoyl-CoA (n-C18:0CoA)  (cytosol)
   Genes: U71_RS07510
   MetaNetX MNXR53368

12. tetradecanoyl-ACP[acyl-carrier-protein] transferase, EC 2.3.1.180
   CoA + Myristoyl-ACP (n-C14:0ACP) <-> acyl carrier protein + Tetradecanoyl-CoA (n-C14:0CoA)  (cytosol)
   Genes: U71_RS07510
   MetaNetX MNXR53366

13. myristoyl-1-acylglycerol-3-phosphate O-acyltransferase, EC 2.3.1.51
   1-tetradecanoyl-sn-glycerol 3-phosphate + Tetradecanoyl-CoA (n-C14:0CoA) -> CoA + 1,2-ditetradecanoyl-sn-glycerol 3-phosphate  (cytosol)
   Genes: U71_RS10270
   MetaNetX MNXR94333

14. CDP-diacylglycerol synthetase (n-C14:0), EC 2.7.7.41
   CTP + H+ + 1,2-ditetradecanoyl-sn-glycerol 3-phosphate -> CDP-1,2-ditetradecanoylglycerol + Diphosphate  (cytosol)
   Genes: U71_RS07670
   MetaNetX MNXR82152

15. Phosphatidylglycerol synthase (n-C14:0), EC 2.7.8.5
   CDP-1,2-ditetradecanoylglycerol + Glycerol 3-phosphate -> CMP + H+ + Phosphatidylglycerophosphate (ditetradecanoyl, n-C14:0)  (cytosol)
   Genes: U71_RS07780
   MetaNetX MNXR69693

16. stearoyl-1-acylglycerol-3-phosphate O-acyltransferase, EC 2.3.1.51
   1-octadecanoyl-sn-glycerol 3-phosphate + Stearoyl-CoA (n-C18:0CoA) -> CoA + 1,2-dioctadecanoyl-sn-glycerol 3-phosphate  (cytosol)
   Genes: U71_RS10270
   MetaNetX MNXR94334

17. CDP-diacylglycerol synthetase (n-C18:0), EC 2.7.7.41
   CTP + H+ + 1,2-dioctadecanoyl-sn-glycerol 3-phosphate -> CDP-1,2-dioctadecanoylglycerol + Diphosphate  (cytosol)
   Genes: U71_RS07670
   MetaNetX MNXR82154

18. Phosphatidylglycerol synthase (n-C18:0), EC 2.7.8.5
   CDP-1,2-dioctadecanoylglycerol + Glycerol 3-phosphate -> CMP + H+ + Phosphatidylglycerophosphate (dioctadecanoyl, n-C18:0)  (cytosol)
   Genes: U71_RS07780
   MetaNetX MNXR69698

19. phosphatidylglycerol phosphate phosphatase (n-C18:0), EC 3.1.3.27
   H2O + Phosphatidylglycerophosphate (dioctadecanoyl, n-C18:0) -> Phosphatidylglycerol (dioctadecanoyl, n-C18:0) + phosphate  (cytosol)
   MetaNetX MNXR69686

20. stearoyl-cardiolipin synthase, EC 2.7.8.-
   2 Phosphatidylglycerol (dioctadecanoyl, n-C18:0) <-> cardiolipin (tetraoctadecanoyl, n-C18:0) + Glycerol  (cytosol)
   Genes: U71_RS07965 or U71_RS12125
   MetaNetX MNXR80555

21. myristoyl-cardiolipin synthase, EC 2.7.8.-
   2 Phosphatidylglycerol (ditetradecanoyl, n-C14:0) <-> cardiolipin (tetratetradecanoyl, n-C14:0) + Glycerol  (cytosol)
   Genes: U71_RS07965 or U71_RS12125
   MetaNetX MNXR94338

22. palmitoyl-cardiolipin synthase, EC 2.7.8.-
   2 Phosphatidylglycerol (dihexadecanoyl, n-C16:0) <-> cardiolipin (tetrahexadecanoyl, n-C16:0) + Glycerol  (cytosol)
   Genes: U71_RS07965 or U71_RS12125
   MetaNetX MNXR80553

23. anteisopentadecanoyl-cardiolipin synthase, EC 2.7.8.-
   2 Phosphatidylglycerol (12-methyl-tetradecanoyl, anteiso-C15) <-> cardiolipin (12-methyl-tetradecanoyl, anteiso-C15) + Glycerol  (cytosol)
   Genes: U71_RS12125 or U71_RS07965
   MetaNetX MNXR80560

24. anteisoheptadecanoyl-cardiolipin synthase, EC 2.7.8.-
   2 Phosphatidylglycerol (14-methyl-hexadecanoyl, anteiso-C17) <-> cardiolipin (14-methyl-hexadecanoyl, anteiso-C17) + Glycerol  (cytosol)
   Genes: U71_RS12125 or U71_RS07965
   MetaNetX MNXR80557

25. isotetradecanoyl-cardiolipin synthase, EC 2.7.8.-
   2 Phosphatidylglycerol (12-methyltridecanoyl, iso-C14) <-> cardiolipin (12-methyl-tridecanoyl, iso-C14) + Glycerol  (cytosol)
   Genes: U71_RS07965 or U71_RS12125
   MetaNetX MNXR80558

26. isopentadecanoyl-cardiolipin synthase, EC 2.7.8.-
   2 Phosphatidylglycerol (13-methyltetradecanoyl, iso-C15) <-> cardiolipin (13-methyl-tetradecanoyl, iso-C15) + Glycerol  (cytosol)
   Genes: U71_RS07965 or U71_RS12125
   MetaNetX MNXR80559

27. isohexadecanoyl-cardiolipin synthase, EC 2.7.8.-
   2 Phosphatidylglycerol (14-methylpentadecanoyl, iso-C16) <-> cardiolipin (14-methyl-pentadecanoyl, iso-C16) + Glycerol  (cytosol)
   Genes: U71_RS07965 or U71_RS12125
   MetaNetX MNXR80561

28. isoheptadecanoyl-cardiolipin synthase, EC 2.7.8.-
   2 Phosphatidylglycerol (15-methyl-hexadecanoyl, iso-C17) <-> cardiolipin (15-methyl-hexadecanoyl, iso-C17) + Glycerol  (cytosol)
   Genes: U71_RS12125 or U71_RS07965
   MetaNetX MNXR80556

29. Glycerol Kinase, EC 2.7.1.30
   ATP + Glycerol -> ADP + Glycerol 3-phosphate + H+  (cytosol)
   Genes: U71_RS07865
   Rhea 21647; KEGG R00847; MetaNetX MNXR100348

30. glycerol-3-phosphate acyltransferase (C12:0), EC 2.3.1.15
   Dodecanoyl-ACP (n-C12:0ACP) + Glycerol 3-phosphate -> 1-acyl-sn-glycerol 3-phosphate(2-) + acyl carrier protein  (cytosol)
   Genes: U71_RS07505 and U71_RS08140
   MetaNetX MNXR55513

31. 1-tetradecanoyl-sn-glycerol 3-phosphate O-acyltransferase (n-C12:0), EC 2.3.1.51
   1-acyl-sn-glycerol 3-phosphate(2-) + Dodecanoyl-ACP (n-C12:0ACP) -> acyl carrier protein + 1,2-didodecanoyl-sn-glycerol 3-phosphate  (cytosol)
   Genes: U71_RS10270
   MetaNetX MNXR68311

32. CDP-diacylglycerol synthetase (n-C12:0), EC 2.7.7.41
   CTP + H+ + 1,2-didodecanoyl-sn-glycerol 3-phosphate -> CDP-1,2-didodecanoylglycerol + Diphosphate  (cytosol)
   Genes: U71_RS07670
   MetaNetX MNXR68647

33. Phosphatidylglycerol synthase (n-C12:0), EC 2.7.8.5
   CDP-1,2-didodecanoylglycerol + Glycerol 3-phosphate -> CMP + H+ + Phosphatidylglycerophosphate (didodecanoyl, n-C12:0)  (cytosol)
   Genes: U71_RS07780
   MetaNetX MNXR69692

34. Lysophospholipase L1 (2-acylglycerophosphotidate, n-C12:0), EC 3.1.1.5
   1-acyl-sn-glycerol 3-phosphate(2-) + H2O -> laurate + Glycerol 3-phosphate + H+  (cytosol)
   Genes: U71_RS10450 or U71_RS07875
   MetaNetX MNXR3269

35. glycerol-3-phosphate acyltransferase (C14:0), EC 2.3.1.15
   Glycerol 3-phosphate + Myristoyl-ACP (n-C14:0ACP) -> 1-tetradecanoyl-sn-glycerol 3-phosphate + acyl carrier protein  (cytosol)
   Genes: U71_RS08140 and U71_RS07505
   MetaNetX MNXR69065

36. 1-tetradecanoyl-sn-glycerol 3-phosphate O-acyltransferase (n-C14:0), EC 2.3.1.51
   1-tetradecanoyl-sn-glycerol 3-phosphate + Myristoyl-ACP (n-C14:0ACP) -> acyl carrier protein + 1,2-ditetradecanoyl-sn-glycerol 3-phosphate  (cytosol)
   Genes: U71_RS10270
   MetaNetX MNXR81582

37. Lysophospholipase L1 (2-acylglycerophosphotidate, n-C14:0), EC 3.1.1.5
   1-tetradecanoyl-sn-glycerol 3-phosphate + H2O -> Glycerol 3-phosphate + H+ + tetradecanoate (n-C14:0)  (cytosol)
   Genes: U71_RS10450 or U71_RS07875
   MetaNetX MNXR3270

38. glycerol-3-phosphate acyltransferase (C14:1), EC 2.3.1.15
   Glycerol 3-phosphate + cis-tetradec-7-enoyl-[acyl-carrier protein] (n-C14:1) -> 1-tetradec-7-enoyl-sn-glycerol 3-phosphate + acyl carrier protein  (cytosol)
   Genes: U71_RS07505 and U71_RS08140
   MetaNetX MNXR69066

39. 1-tetradec-7-enoyl-sn-glycerol 3-phosphate O-acyltransferase (n-C14:1), EC 2.3.1.51
   1-tetradec-7-enoyl-sn-glycerol 3-phosphate + cis-tetradec-7-enoyl-[acyl-carrier protein] (n-C14:1) -> acyl carrier protein + 1,2-ditetradec-7-enoyl-sn-glycerol 3-phosphate  (cytosol)
   Genes: U71_RS10270
   MetaNetX MNXR68313

40. CDP-diacylglycerol synthetase (n-C14:1), EC 2.7.7.41
   CTP + H+ + 1,2-ditetradec-7-enoyl-sn-glycerol 3-phosphate -> CDP-1,2-ditetradec-7-enoylglycerol + Diphosphate  (cytosol)
   Genes: U71_RS07670
   MetaNetX MNXR68649

41. Phosphatidylglycerol synthase (n-C14:1), EC 2.7.8.5
   CDP-1,2-ditetradec-7-enoylglycerol + Glycerol 3-phosphate -> CMP + H+ + Phosphatidylglycerophosphate (ditetradec-7-enoyl, n-C14:1)  (cytosol)
   Genes: U71_RS07780
   MetaNetX MNXR69694

42. Lysophospholipase L1 (2-acylglycerophosphotidate, n-C14:1), EC 3.1.1.5
   1-tetradec-7-enoyl-sn-glycerol 3-phosphate + H2O -> Glycerol 3-phosphate + H+ + tetradecenoate (n-C14:1)  (cytosol)
   Genes: U71_RS07875 or U71_RS10450
   MetaNetX MNXR69333

43. glycerol-3-phosphate acyltransferase (C16:0), EC 2.3.1.15
   Glycerol 3-phosphate + Palmitoyl-ACP (n-C16:0ACP) -> 1-hexadecanoyl-sn-glycerol 3-phosphate + acyl carrier protein  (cytosol)
   Genes: U71_RS08140 and U71_RS07505
   MetaNetX MNXR69067

44. palmitoyl-1-acylglycerol-3-phosphate O-acyltransferase, EC 2.3.1.51
   1-hexadecanoyl-sn-glycerol 3-phosphate + Palmitoyl-CoA (n-C16:0CoA) -> CoA + 1,2-dihexadecanoyl-sn-glycerol 3-phosphate  (cytosol)
   Genes: U71_RS10270
   MetaNetX MNXR94332

45. CDP-diacylglycerol synthetase (n-C16:0), EC 2.7.7.41
   CTP + H+ + 1,2-dihexadecanoyl-sn-glycerol 3-phosphate -> CDP-1,2-dihexadecanoylglycerol + Diphosphate  (cytosol)
   Genes: U71_RS07670
   MetaNetX MNXR82153

46. Phosphatidylglycerol synthase (n-C16:0), EC 2.7.8.5
   CDP-1,2-dihexadecanoylglycerol + Glycerol 3-phosphate -> CMP + H+ + Phosphatidylglycerophosphate (dihexadecanoyl, n-C16:0)  (cytosol)
   Genes: U71_RS07780
   MetaNetX MNXR69695

47. 1-hexadecanoyl-sn-glycerol 3-phosphate O-acyltransferase (n-C16:0), EC 2.3.1.51
   1-hexadecanoyl-sn-glycerol 3-phosphate + Palmitoyl-ACP (n-C16:0ACP) -> acyl carrier protein + 1,2-dihexadecanoyl-sn-glycerol 3-phosphate  (cytosol)
   Genes: U71_RS10270
   MetaNetX MNXR81583

48. Lysophospholipase L1 (2-acylglycerophosphotidate, n-C16:0), EC 3.1.1.5
   1-hexadecanoyl-sn-glycerol 3-phosphate + H2O -> Glycerol 3-phosphate + H+ + Hexadecanoate (n-C16:0)  (cytosol)
   Genes: U71_RS10450 or U71_RS07875
   MetaNetX MNXR69334

49. glycerol-3-phosphate acyltransferase (C16:1), EC 2.3.1.15
   Glycerol 3-phosphate + cis-hexadec-9-enoyl-[acyl-carrier protein] (n-C16:1) -> 1-hexadec-9-enoyl-sn-glycerol 3-phosphate + acyl carrier protein  (cytosol)
   Genes: U71_RS07505 and U71_RS08140
   MetaNetX MNXR82925

50. 1-hexadec-7-enoyl-sn-glycerol 3-phosphate O-acyltransferase (n-C16:1), EC 2.3.1.51
   1-hexadec-9-enoyl-sn-glycerol 3-phosphate + cis-hexadec-9-enoyl-[acyl-carrier protein] (n-C16:1) -> acyl carrier protein + 1,2-dihexadec-9-enoyl-sn-glycerol 3-phosphate  (cytosol)
   Genes: U71_RS10270
   MetaNetX MNXR81585

51. CDP-diacylglycerol synthetase (n-C16:1), EC 2.7.7.41
   CTP + H+ + 1,2-dihexadec-9-enoyl-sn-glycerol 3-phosphate -> CDP-1,2-dihexadec-9-enoylglycerol + Diphosphate  (cytosol)
   Genes: U71_RS07670
   MetaNetX MNXR68652

52. Phosphatidylglycerol synthase (n-C16:1), EC 2.7.8.5
   CDP-1,2-dihexadec-9-enoylglycerol + Glycerol 3-phosphate -> CMP + H+ + Phosphatidylglycerophosphate (dihexadec-9-enoyl, n-C16:1)  (cytosol)
   Genes: U71_RS07780
   MetaNetX MNXR69697

53. Lysophospholipase L1 (2-acylglycerophosphotidate, n-C16:1), EC 3.1.1.5
   1-hexadec-9-enoyl-sn-glycerol 3-phosphate + H2O -> Glycerol 3-phosphate + H+ + Hexadecenoate (n-C16:1)  (cytosol)
   Genes: U71_RS07875 or U71_RS10450
   MetaNetX MNXR80380

54. glycerol-3-phosphate acyltransferase (C18:0), EC 2.3.1.15
   Glycerol 3-phosphate + Octadecanoyl-ACP (n-C18:0ACP) -> 1-octadecanoyl-sn-glycerol 3-phosphate + acyl carrier protein  (cytosol)
   Genes: U71_RS08140 and U71_RS07505
   MetaNetX MNXR82926

55. 1-octadecanoyl-sn-glycerol 3-phosphate O-acyltransferase (n-C18:0), EC 2.3.1.51
   1-octadecanoyl-sn-glycerol 3-phosphate + Octadecanoyl-ACP (n-C18:0ACP) -> acyl carrier protein + 1,2-dioctadecanoyl-sn-glycerol 3-phosphate  (cytosol)
   Genes: U71_RS10270
   MetaNetX MNXR81586

56. Phosphatidate phosphatase (n-C18:0), EC 3.1.3.4
   H2O + 1,2-dioctadecanoyl-sn-glycerol 3-phosphate -> 1,2-Diacyl-sn-glycerol (dioctadecanoyl, n-C18:0) + phosphate  (cytosol)
   MetaNetX MNXR94236

57. diacylglycerol kinase (n-C18:0), EC 2.7.1.107
   1,2-Diacyl-sn-glycerol (dioctadecanoyl, n-C18:0) + ATP -> ADP + H+ + 1,2-dioctadecanoyl-sn-glycerol 3-phosphate  (cytosol)
   Genes: U71_RS09490
   MetaNetX MNXR94183

58. Lysophospholipase L1 (2-acylglycerophosphotidate, n-C18:0), EC 3.1.1.5
   1-octadecanoyl-sn-glycerol 3-phosphate + H2O -> Glycerol 3-phosphate + H+ + octadecanoate (n-C18:0)  (cytosol)
   Genes: U71_RS07875 or U71_RS10450
   MetaNetX MNXR69336

59. glycerol-3-phosphate acyltransferase (C18:1), EC 2.3.1.15
   Glycerol 3-phosphate + cis-octadec-11-enoyl-[acyl-carrier protein] (n-C18:1) -> 1-octadec-11-enoyl-sn-glycerol 3-phosphate + acyl carrier protein  (cytosol)
   Genes: U71_RS07505 and U71_RS08140
   MetaNetX MNXR82928

60. 1-octadec-7-enoyl-sn-glycerol 3-phosphate O-acyltransferase (n-C18:1), EC 2.3.1.51
   1-octadec-11-enoyl-sn-glycerol 3-phosphate + cis-octadec-11-enoyl-[acyl-carrier protein] (n-C18:1) -> acyl carrier protein + 1,2-dioctadec-11-enoyl-sn-glycerol 3-phosphate  (cytosol)
   Genes: U71_RS10270
   MetaNetX MNXR81588

61. CDP-diacylglycerol synthetase (n-C18:1), EC 2.7.7.41
   CTP + H+ + 1,2-dioctadec-11-enoyl-sn-glycerol 3-phosphate -> CDP-1,2-dioctadec-11-enoylglycerol + Diphosphate  (cytosol)
   Genes: U71_RS07670
   MetaNetX MNXR68654

62. Phosphatidylglycerol synthase (n-C18:1), EC 2.7.8.5
   CDP-1,2-dioctadec-11-enoylglycerol + Glycerol 3-phosphate -> CMP + H+ + Phosphatidylglycerophosphate (dioctadec-11-enoyl, n-C18:1)  (cytosol)
   Genes: U71_RS07780
   MetaNetX MNXR69699

63. Lysophospholipase L1 (2-acylglycerophosphotidate, n-C18:1), EC 3.1.1.5
   1-octadec-11-enoyl-sn-glycerol 3-phosphate + H2O -> Glycerol 3-phosphate + H+ + octadecenoate (n-C18:1)  (cytosol)
   Genes: U71_RS10450 or U71_RS07875
   MetaNetX MNXR69337

64. anteisopentadecanoyl-glycerol-3-phosphate O-acyltransferase, EC 2.3.1.15
   fa4coa,Anteiso-C15:0 CoA Anteisopentadecanoyl-CoA + Glycerol 3-phosphate + H+ -> 1-anteisopentadecanoyl-sn-glycerol 3-phosphate (12-methyl-tetradecanoyl, anteiso-C15) + CoA  (cytosol)
   Genes: U71_RS08140 and U71_RS07505
   MetaNetX MNXR28666

65. anteisopentadecanoyl-1-acylglycerol-3-phosphate O-acyltransferase, EC 2.3.1.51
   1-anteisopentadecanoyl-sn-glycerol 3-phosphate (12-methyl-tetradecanoyl, anteiso-C15) + fa4coa,Anteiso-C15:0 CoA Anteisopentadecanoyl-CoA -> CoA + H+ + 1,2-dianteisopentadecanoyl-sn-glycerol 3-phosphate (12-methyl-tetradecanoyl, anteiso-C15)  (cytosol)
   Genes: U71_RS10270
   MetaNetX MNXR28675

66. anteisopentadecanoyl-phosphatidate cytidylyltransferase, EC 2.7.7.41
   CTP + H+ + 1,2-dianteisopentadecanoyl-sn-glycerol 3-phosphate (12-methyl-tetradecanoyl, anteiso-C15) -> CDP-1,2-dianteisopentadecanoylglycerol (12-methyl-tetradecanoyl, anteiso-C15) + Diphosphate  (cytosol)
   Genes: U71_RS07670
   MetaNetX MNXR80505

67. anteisopentadecanoyl-CDPdiacylglycerolsn-glycerol-3-phosphate 3-phosphatidyltransferase, EC 2.7.8.5
   CDP-1,2-dianteisopentadecanoylglycerol (12-methyl-tetradecanoyl, anteiso-C15) + Glycerol 3-phosphate -> CMP + H+ + Phosphatidylglycerophosphate (12-methyl-tetradecanoyl, anteiso-C15)  (cytosol)
   Genes: U71_RS07780
   MetaNetX MNXR28720

68. anteisoheptadecanoyl-glycerol-3-phosphate O-acyltransferase, EC 2.3.1.15
   fa12coa,Anteiso-C17:0 CoA Anteisoheptadecanoyl-CoA + Glycerol 3-phosphate -> 1-anteisoheptadecanoyl-sn-glycerol 3-phosphate (14-methyl-hexadecanoyl, anteiso-C17) + CoA  (cytosol)
   Genes: U71_RS07505 and U71_RS08140
   MetaNetX MNXR28663

69. anteisoheptadecanoyl-1-acylglycerol-3-phosphate O-acyltransferase, EC 2.3.1.51
   1-anteisoheptadecanoyl-sn-glycerol 3-phosphate (14-methyl-hexadecanoyl, anteiso-C17) + fa12coa,Anteiso-C17:0 CoA Anteisoheptadecanoyl-CoA -> CoA + 1,2-dianteisoheptadecanoyl-sn-glycerol 3-phosphate (14-methyl-hexadecanoyl, anteiso-C17)  (cytosol)
   Genes: U71_RS10270
   MetaNetX MNXR28671

70. anteisoheptadecanoyl-phosphatidate cytidylyltransferase, EC 2.7.7.41
   CTP + H+ + 1,2-dianteisoheptadecanoyl-sn-glycerol 3-phosphate (14-methyl-hexadecanoyl, anteiso-C17) -> CDP-1,2-dianteisoheptadecanoylglycerol (14-methyl-hexadecanoyl, anteiso-C17) + Diphosphate  (cytosol)
   Genes: U71_RS07670
   MetaNetX MNXR80502

71. anteisoheptadecanoyl-CDPdiacylglycerolsn-glycerol-3-phosphate 3-phosphatidyltransferase, EC 2.7.8.5
   CDP-1,2-dianteisoheptadecanoylglycerol (14-methyl-hexadecanoyl, anteiso-C17) + Glycerol 3-phosphate -> CMP + H+ + Phosphatidylglycerophosphate (14-methyl-hexadecanoyl, anteiso-C17)  (cytosol)
   Genes: U71_RS07780
   MetaNetX MNXR28717

72. anteisoheptadecanoyl-Phosphatidylglycerophosphate phosphohydrolase, EC 3.1.3.27
   H2O + Phosphatidylglycerophosphate (14-methyl-hexadecanoyl, anteiso-C17) -> Phosphatidylglycerol (14-methyl-hexadecanoyl, anteiso-C17) + phosphate  (cytosol)
   MetaNetX MNXR28723

73. anteisoheptadecanoyl-CDPdiacylglycerol-serine O-phosphatidyltransferase, EC 2.7.8.8
   CDP-1,2-dianteisoheptadecanoylglycerol (14-methyl-hexadecanoyl, anteiso-C17) + L-serine -> CMP + H+ + Phosphatidylserine (14-methyl-hexadecanoyl, anteiso-C17)  (cytosol)
   MetaNetX MNXR28684

74. anteisoheptadecanoyl-phosphatidylserine decarboxylase, EC 4.1.1.65
   H+ + Phosphatidylserine (14-methyl-hexadecanoyl, anteiso-C17) -> CO2 + Phosphatidylethanolamine (14-methyl-hexadecanoyl, anteiso-C17)  (cytosol)
   MetaNetX MNXR28690

75. anteisoheptadecanoyl-phosphatidic acid phosphatase, EC 3.1.3.4
   H2O + 1,2-dianteisoheptadecanoyl-sn-glycerol 3-phosphate (14-methyl-hexadecanoyl, anteiso-C17) -> 1,2-Dianteisoheptadecanoyl-sn-glycerol + phosphate  (cytosol)
   MetaNetX MNXR28696

76. anteisoheptadecanoyl-UDP-glucosyltransferase (monoglucosyl)
   1,2-Dianteisoheptadecanoyl-sn-glycerol + UDPglucose <-> H+ + Monoglucosyl-1,2 dianteisoheptadecanoylglycerol + UDP  (cytosol)
   Genes: U71_RS06460
   MetaNetX MNXR80529

77. anteisoheptadecanoyl-UDP-glucosyltransferase (diglucosyl)
   Monoglucosyl-1,2 dianteisoheptadecanoylglycerol + UDPglucose <-> Diglucosyl-1,2 dianteisoheptadecanoylglycerol + H+ + UDP  (cytosol)
   Genes: U71_RS06460
   MetaNetX MNXR80520

78. anteisoheptadecanoyl-Diacylglycerol kinase, EC 2.7.1.107
   1,2-Dianteisoheptadecanoyl-sn-glycerol + ATP -> ADP + H+ + 1,2-dianteisoheptadecanoyl-sn-glycerol 3-phosphate (14-methyl-hexadecanoyl, anteiso-C17)  (cytosol)
   Genes: U71_RS09490
   MetaNetX MNXR28711

79. isotetradecanoyl-glycerol-3-phosphate O-acyltransferase, EC 2.3.1.15
   Glycerol 3-phosphate + H+ + fa1coa,Iso-C14:0 CoA Isotetradecanoyl-CoA -> 1-isotetradecanoyl-sn-glycerol 3-phosphate (12-methyl-tridecanoyl, iso-C14) + CoA  (cytosol)
   Genes: U71_RS08140 and U71_RS07505
   MetaNetX MNXR28664

80. isotetradecanoyl-1-acylglycerol-3-phosphate O-acyltransferase, EC 2.3.1.51
   1-isotetradecanoyl-sn-glycerol 3-phosphate (12-methyl-tridecanoyl, iso-C14) + fa1coa,Iso-C14:0 CoA Isotetradecanoyl-CoA -> CoA + H+ + 1,2-diisotetradecanoyl-sn-glycerol 3-phosphate (12-methyl-tridecanoyl, iso-C14)  (cytosol)
   Genes: U71_RS10270
   MetaNetX MNXR28673

81. isotetradecanoyl-phosphatidate cytidylyltransferase, EC 2.7.7.41
   CTP + H+ + 1,2-diisotetradecanoyl-sn-glycerol 3-phosphate (12-methyl-tridecanoyl, iso-C14) -> CDP-1,2-diisotetradecanoylglycerol (12-methyl-tridecanoyl, iso-C14) + Diphosphate  (cytosol)
   Genes: U71_RS07670
   MetaNetX MNXR80503

Subsystem: Glycerophospholipid metabolism